One subsystem of AGORA2 Bacillus cereus BDRD ST24, a genome-scale metabolic model of Bacillus cereus BDRD ST24, version 2.01: 199 reactions and 133 genes.

reaction | equation | compartment | EC | gene rule | PMID
Demand for ATP, Cytosolic | ATP + H2O -> ADP + H+ + phosphate | cytosol | - | - | -
DNA replication | -> DNA replication | cytosol | - | BCERE0012_RS22235 and (BCERE0012_RS19390 or WP_000375168.1) and (BCERE0012_RS10280 or WP_000982020.1 or WP_000981966.1 or BCERE0012_RS26460) and BCERE0012_RS18185 and (WP_000428017.1 or BCERE0012_RS26540) and unknown gene and BCERE0012_RS00025 and (WP_000528221.1 or BCERE0012_RS20670) and (BCERE0012_RS26560 or WP_000435981.1) and unknown gene and BCERE0012_RS17050 and (BCERE0012_RS17680 or BCERE0012_RS11255 or BCERE0012_RS07260) and (BCERE0012_RS26545 or BCERE0012_RS13055) and BCERE0012_RS01585 and BCERE0012_RS17055 and BCERE0012_RS18290 and BCERE0012_RS21130 and (BCERE0012_RS26565 or WP_001282864.1) and BCERE0012_RS22365 and BCERE0012_RS01590 and (WP_001199753.1 or BCERE0012_RS19400) and BCERE0012_RS00110 and (BCERE0012_RS18365 or WP_001286963.1) | -
Protein biosynthesis | -> Protein biosynthesis | cytosol | - | BCERE0012_RS26035 and BCERE0012_RS00590 and BCERE0012_RS27070 and (BCERE0012_RS00280 or WP_000655463.1) and unknown gene and BCERE0012_RS00600 and BCERE0012_RS00525 and unknown gene and BCERE0012_RS00645 and BCERE0012_RS21890 and BCERE0012_RS00545 and BCERE0012_RS01520 and unknown gene and (BCERE0012_RS21240 or BCERE0012_RS10345) and BCERE0012_RS00410 and BCERE0012_RS26535 and BCERE0012_RS00065 and BCERE0012_RS00515 and BCERE0012_RS00680 and BCERE0012_RS22895 and BCERE0012_RS00145 and BCERE0012_RS21885 and BCERE0012_RS20810 and BCERE0012_RS26465 and BCERE0012_RS00455 and BCERE0012_RS00585 and (BCERE0012_RS00435 or BCERE0012_RS20535 or BCERE0012_RS21035) and BCERE0012_RS00570 and BCERE0012_RS00460 and BCERE0012_RS00640 and BCERE0012_RS00350 and (BCERE0012_RS25875 or BCERE0012_RS10305) and BCERE0012_RS01510 and BCERE0012_RS21960 and BCERE0012_RS00605 and BCERE0012_RS00565 and BCERE0012_RS17900 and BCERE0012_RS18240 and BCERE0012_RS00550 and (BCERE0012_RS11210 or BCERE0012_RS21970) and BCERE0012_RS00555 and BCERE0012_RS00635 and (BCERE0012_RS05755 or BCERE0012_RS15920) and BCERE0012_RS00655 and BCERE0012_RS00530 and BCERE0012_RS01515 and BCERE0012_RS00495 and BCERE0012_RS26455 and BCERE0012_RS00400 and BCERE0012_RS00610 and BCERE0012_RS00685 and (BCERE0012_RS22420 or BCERE0012_RS24525) and BCERE0012_RS00490 and BCERE0012_RS27135 and BCERE0012_RS18330 and BCERE0012_RS00575 and BCERE0012_RS00465 and BCERE0012_RS21235 and BCERE0012_RS26440 and (WP_000598810.1 or BCERE0012_RS18195 or WP_000615896.1) and BCERE0012_RS21590 and (BCERE0012_RS18040 or BCERE0012_RS10330) and BCERE0012_RS00595 and BCERE0012_RS21600 and BCERE0012_RS00560 and BCERE0012_RS00510 and BCERE0012_RS18395 and BCERE0012_RS21895 and BCERE0012_RS21985 and BCERE0012_RS00540 and BCERE0012_RS00520 and BCERE0012_RS18490 and BCERE0012_RS00580 and BCERE0012_RS21955 and BCERE0012_RS18310 and BCERE0012_RS21525 and BCERE0012_RS00535 | -
RNA transcription | -> RNA transcription | cytosol | - | BCERE0012_RS18325 and BCERE0012_RS00650 and BCERE0012_RS00480 and BCERE0012_RS18450 and BCERE0012_RS26405 and unknown gene and BCERE0012_RS26400 and (BCERE0012_RS18285 or WP_000564270.1) and BCERE0012_RS07395 and (BCERE0012_RS26530 or WP_000726624.1) and BCERE0012_RS00475 and unknown gene and (WP_000764065.1 or BCERE0012_RS20665) | -
Boundary reactions, cytosol, leaves the system: 2-(Hydroxymethyl)phenol; 4-Hydroxy-benzyl alcohol; 5-deoxyribose; 5-Methylthio-D-ribose; S-Adenosyl-4-methylthio-2-oxobutanoate; Hydroquinone; Sodium; Biotin; 5-Deoxyadenosine; teichuronic acid (GlcA + GalNac, 45 repeating unit); [ThiS protein].
Boundary reactions, cytosol, both ways: 4,5-dihydroxy-2,3-pentanedione; Produced biomass; Peptidoglycan polymer (n-1 subunits); Sulfur; Thiocarboxy-[ThiS protein].
Boundary reactions, extracellular space, both ways: 2-Hydroxyphenylacetate; 2-Oxobutanoate; (3,4-dihydroxyphenyl)acetate; 3-Hydroxyphenylacetate; 4-Aminobutanoate; 5-Aminosalicylic Acid (Mesalamine); 5-Fluorouracil; chenodeoxycholate; L-cysteate(1-); Tyr-194 of apo-glycogenin protein (primer for glycogen synthesis); Acetate; N-Acetyl-5-Aminosalicylic Acid; Acetoacetate; Acetaldehyde; N-acetyl-D-glucosamine; N-Acetylisoniazid; (R)-Acetoin; Adenosine; Adenosylcobalamin; D-alanine; L-alanine; L-alanyl-L-aspartate; L-alanyl-L-glutamine; L-alanyl-L-glutamate; L-alanylglycine; L-alanyl-L-histidine; L-alanyl-L-leucine; L-alanyl-L-threonine; Arbutin; L-arginine; Arsenobetaine; L-asparagine; arsenite; arsenate; L-aspartate; (R)-3-hydroxybutyrate; R R 2 3 Butanediol; Biotin; Butyrate; butanesulfonate; benzoate; Benzamide; calcium(2+); Cadmium; cellobiose; L-cysteinylglycine; Choline; Cholate; Citrate; Chloride; Carbon dioxide; Co2+; crotonobetaine; Cu2+; L-cysteine; Dextrin; Gemcitabine; 2,2-Difluorodeoxyuridine; glycochenodeoxycholate; 2-deoxy-D-ribose; ethanesulfonate; Ethanol; 5-Fluorocytosine; Fe2+; Fe3+; Ferrichrome; Folate; Formate; D-Fructose; galactitol; D-Glucosamine; gamma-butyrobetaine; glycolaldehyde; glycocholate; D-glucose; D-gluconate; L-glutamine; L-glutamate; Glycine; Glycyl-L-asparagine; Glycyl-L-aspartate; glycine betaine; Glycerol; Glycerol 3-phosphate; Gly-Cys; Glycyl-L-glutamine; Glycyl-L-glutamate; glycogen, structure 2 (glycogenin-1,6-{7[1,4-Glc], 4[1,4-Glc]}); glycogen, structure 4 (glycogenin-1,6-{2[1,4-Glc], [1,4-Glc]}); glycogen, structure 5 (glycogenin-2[1,4-Glc]); Glycylleucine; Glycyl-L-methionine; Glycylphenylalanine; Glycylproline; Glycyl-L-tyrosine; proton; Water; Hydrogen sulfide; hexanesulfonate; Hg2+; L-histidine; Hypoxanthine; L-isoleucine; Isethionic acid; Isoniazid; potassium; Kestose (2 fru, 1 glc inulin-type fructo-oligosaccharide); Kestopentaose (4 fru, 1 glc inulin-type fructo-oligosaccharide); Kestotetraose (3 fru, 1 glc inulin-type fructo-oligosaccharide); D-lactate; L-lactate; L-leucine; L-lysine; Maltose; Maltohexaose; maltotriose; D-Mannose; methanol; D-Methionine; L-methionine; L-methionyl-L-alanine; L-methionine-R-sulfoxide; L-Methionine Sulfoxide; magnesium; Mn2+; D-Mannitol; Molybdate; 3-(n-Morpholino)Propanesulfonic Acid; Menaquinone 7; Menaquinone 8; methanesulfonate; Sodium; Nicotinate; Ammonium; NMN; Nitrite; Nitrate; O2; Ornithine; Orotate; oxalate(2-); Lead; L-phenylalanine; Protoheme; hydrogenphosphate; Pimelate; (R)-Pantothenate; Diphosphate; L-proline; Putrescine.
Boundary reactions, extracellular space, both ways: Pyruvate; R406; R788 (Fostamatinib); D-ribose; Riboflavin; Salicin; D-glucitol; D-serine; L-serine; sulfate; Spermidine; starch, structure 1 (1,6-{7[1,4-Glc], 4[1,4-Glc]}); starch, structure 2 (1,6-{2[1,4-Glc], [1,4-Glc]}); Succinate; Sucrose; sulfoacetate; Taurine; taurocholate; taurochenodeoxycholate; Thiamin; L-threonine; Trehalose; L-tryptophan; thiosulfate(2-); L-tyrosine; uracil; L-valine; Xanthine; Zinc.

Subsystem: Exchange/demand reaction